# Biosynthesis of cofactors - Lipotes vexillifer (Yangtze River dolphin)
KEGG pathway lve01240
Organism: Lipotes vexillifer (Yangtze River dolphin) (Eukaryotes > Animals > Mammals > Artiodactyla)
Genes are placed on KEGG's reference pathway by orthology. The organism may not use every step.
Class: Pathway map

Heme biosynthesis, animals and fungi, glycine => heme (module M00868, complete in this genome):
Step 1: Glycine => 5-Aminolevulinate. Succinyl-CoA + Glycine <=> 5-Aminolevulinate + CoA + CO2 (R00830, EC 2.3.1.37). Catalysed by 5-aminolevulinate synthase: ALAS2 (103072141), ALAS1 (103084400).
Step 2: 5-Aminolevulinate => Porphobilinogen. 2 5-Aminolevulinate <=> Porphobilinogen + 2 H2O (R00036, EC 4.2.1.24). Catalysed by porphobilinogen synthase: ALAD (103082907).
Step 3: Porphobilinogen => Hydroxymethylbilane. 4 Porphobilinogen + H2O <=> Hydroxymethylbilane + 4 Ammonia (R00084, EC 2.5.1.61). Catalysed by hydroxymethylbilane synthase: HMBS (103085243).
Step 4: Hydroxymethylbilane => Uroporphyrinogen III. Hydroxymethylbilane <=> Uroporphyrinogen III + H2O (R03165, EC 4.2.1.75). Catalysed by uroporphyrinogen-III synthase: UROS (103070979), 103086247.
Step 5: Uroporphyrinogen III => Coproporphyrinogen III. Uroporphyrinogen III <=> Coproporphyrinogen III + 4 CO2 (R03197, EC 4.1.1.37). Catalysed by uroporphyrinogen decarboxylase: UROD (103073474).
Step 6: Coproporphyrinogen III => Protoporphyrinogen IX. Coproporphyrinogen III + Oxygen <=> Protoporphyrinogen IX + 2 CO2 + 2 H2O (R03220, EC 1.3.3.3). Catalysed by coproporphyrinogen III oxidase: CPOX (103079414).
Step 7: Protoporphyrinogen IX => Protoporphyrin. Protoporphyrinogen IX + 3 Oxygen <=> Protoporphyrin + 3 Hydrogen peroxide (R03222, EC 1.3.3.4). Catalysed by protoporphyrinogen/coproporphyrinogen III oxidase: PPOX (103084370).
Step 8: Protoporphyrin => Heme. Protoporphyrin + Fe2+ <=> Heme + 2 H+ (R00310, EC 4.98.1.1). Catalysed by protoporphyrin/coproporphyrin ferrochelatase: FECH (103079998).

NAD biosynthesis, tryptophan => quinolinate => NAD (module M00912, complete in this genome):
Step 1: L-Tryptophan => L-Formylkynurenine. L-Tryptophan + Oxygen <=> L-Formylkynurenine (R00678, EC 1.13.11.11, 1.13.11.52). Catalysed by tryptophan 2,3-dioxygenase: TDO2 (103075855); indoleamine 2,3-dioxygenase: IDO2 (103068351), IDO1 (103068620).
Step 2: L-Formylkynurenine => L-Kynurenine. L-Formylkynurenine + H2O <=> Formate + L-Kynurenine (R01959, EC 3.5.1.9). Catalysed by arylformamidase: AFMID (103072321).
Step 3: L-Kynurenine => 3-Hydroxy-L-kynurenine. L-Kynurenine + Oxygen + NADPH + H+ <=> 3-Hydroxy-L-kynurenine + NADP+ + H2O (R01960, EC 1.14.13.9). Catalysed by kynurenine 3-monooxygenase: KMO (103070760).
Step 4: 3-Hydroxy-L-kynurenine => 3-Hydroxyanthranilate. 3-Hydroxy-L-kynurenine + H2O <=> 3-Hydroxyanthranilate + L-Alanine (R02668, EC 3.7.1.3). Catalysed by kynureninase: KYNU (103082548).
Step 5: 3-Hydroxyanthranilate => 2-Amino-3-carboxymuconate semialdehyde. 3-Hydroxyanthranilate + Oxygen <=> 2-Amino-3-carboxymuconate semialdehyde (R02665, EC 1.13.11.6). Catalysed by 3-hydroxyanthranilate 3,4-dioxygenase: HAAO (103072062).
Step 6: 2-Amino-3-carboxymuconate semialdehyde => Quinolinate. Quinolinate + H2O <=> 2-Amino-3-carboxymuconate semialdehyde (R04293). Non-enzymatic.
Step 7: Quinolinate => Nicotinate D-ribonucleotide. Nicotinate D-ribonucleotide + Diphosphate + CO2 <=> Quinolinate + 5-Phospho-alpha-D-ribose 1-diphosphate (R03348, EC 2.4.2.19). Catalysed by nicotinate-nucleotide pyrophosphorylase (carboxylating): QPRT (103089526).
Step 8: Nicotinate D-ribonucleotide => Deamino-NAD+. ATP + Nicotinate D-ribonucleotide <=> Diphosphate + Deamino-NAD+ (R03005, EC 2.7.7.1, 2.7.7.18). Catalysed by nicotinamide mononucleotide adenylyltransferase: NMNAT1 (103085975), NMNAT3 (103088670), NMNAT2 (103090551).
Step 9: Deamino-NAD+ => NAD+. ATP + Deamino-NAD+ + L-Glutamine + H2O <=> AMP + Diphosphate + NAD+ + L-Glutamate (R00257, EC 6.3.5.1). Catalysed by NAD+ synthase (glutamine-hydrolysing): NADSYN1 (103088858).

Ubiquinone biosynthesis, eukaryotes, 4-hydroxybenzoate + polyprenyl-PP => ubiquinone (module M00128, complete in this genome):
Step 1: 4-Hydroxybenzoate + all-trans-Polyprenyl diphosphate => 4-Hydroxy-3-polyprenylbenzoate. all-trans-Polyprenyl diphosphate + 4-Hydroxybenzoate <=> 4-Hydroxy-3-polyprenylbenzoate + Diphosphate (R05000, EC 2.5.1.39). Catalysed by 4-hydroxybenzoate polyprenyltransferase: 103072505, COQ2 (103084815).
Step 2: 4-Hydroxy-3-polyprenylbenzoate => 3,4-Dihydroxy-5-polyprenylbenzoate. 4-Hydroxy-3-polyprenylbenzoate + 2 Reduced [2Fe-2S] ferredoxin + Oxygen + 2 H+ <=> 3,4-Dihydroxy-5-polyprenylbenzoate + 2 Oxidized [2Fe-2S] ferredoxin + H2O (R08770, EC 1.14.15.45). Catalysed by 4-hydroxy-3-polyprenylbenzoate 5-hydroxylase / 2-methoxy-6-polyprenylphenol 4-hydroxylase: COQ6 (103075742).
Step 3: 3,4-Dihydroxy-5-polyprenylbenzoate => 3-Methoxy-4-hydroxy-5-polyprenylbenzoate. 3,4-Dihydroxy-5-polyprenylbenzoate + S-Adenosyl-L-methionine <=> 3-Methoxy-4-hydroxy-5-polyprenylbenzoate + S-Adenosyl-L-homocysteine (R08771, EC 2.1.1.114). Catalysed by polyprenyldihydroxybenzoate methyltransferase / 3-demethylubiquinol 3-O-methyltransferase: COQ3 (103071140).
Step 4: 3-Methoxy-4-hydroxy-5-polyprenylbenzoate => 2-Polyprenyl-6-methoxyphenol. 3-Methoxy-4-hydroxy-5-polyprenylbenzoate <=> 2-Polyprenyl-6-methoxyphenol + CO2 (R08772, EC 4.1.1.130). Catalysed by 4-hydroxy-3-methoxy-5-polyprenylbenzoate decarboxylase: COQ4 (103091551).
Step 5: 2-Polyprenyl-6-methoxyphenol => 2-Methoxy-6-all-trans-polyprenyl-1,4-benzoquinol. 2-Polyprenyl-6-methoxyphenol + 2 Reduced [2Fe-2S] ferredoxin + Oxygen + 2 H+ <=> 2-Methoxy-6-all-trans-polyprenyl-1,4-benzoquinol + 2 Oxidized [2Fe-2S] ferredoxin + H2O (R13426, EC 1.14.15.46). Catalysed by 4-hydroxy-3-polyprenylbenzoate 5-hydroxylase / 2-methoxy-6-polyprenylphenol 4-hydroxylase: COQ6.
Step 6: 2-Methoxy-6-all-trans-polyprenyl-1,4-benzoquinol => 5-Methoxy-2-methyl-3-(all-trans-polyprenyl)benzene-1,4-diol. S-Adenosyl-L-methionine + 2-Methoxy-6-all-trans-polyprenyl-1,4-benzoquinol <=> S-Adenosyl-L-homocysteine + 5-Methoxy-2-methyl-3-(all-trans-polyprenyl)benzene-1,4-diol (R09737, EC 2.1.1.201). Catalysed by 2-methoxy-6-polyprenyl-1,4-benzoquinol methylase: COQ5 (103081820).
Step 7: 5-Methoxy-2-methyl-3-(all-trans-polyprenyl)benzene-1,4-diol => 2-Polyprenyl-3-methyl-6-methoxy-1,4-benzoquinone. Reaction R13456. No gene is listed for this step.
Step 8: 2-Polyprenyl-3-methyl-6-methoxy-1,4-benzoquinone => 2-Polyprenyl-3-methyl-5-hydroxy-6-methoxy-1,4-benzoquinone. 2-Polyprenyl-3-methyl-6-methoxy-1,4-benzoquinone + NADH + Oxygen <=> 2-Polyprenyl-3-methyl-5-hydroxy-6-methoxy-1,4-benzoquinone + NAD+ + H2O (R13408, EC 1.14.13.253). Catalysed by 3-demethoxyubiquinone 3-hydroxylase (NADH): COQ7 (103091245).
Step 9: 2-Polyprenyl-3-methyl-5-hydroxy-6-methoxy-1,4-benzoquinone => Ubiquinone. 2-Polyprenyl-3-methyl-5-hydroxy-6-methoxy-1,4-benzoquinone + S-Adenosyl-L-methionine <=> Ubiquinone + S-Adenosyl-L-homocysteine (R08781, EC 2.1.1.64). Catalysed by polyprenyldihydroxybenzoate methyltransferase / 3-demethylubiquinol 3-O-methyltransferase: COQ3.

Ascorbate biosynthesis, animals, glucose-1P => ascorbate (module M00129, complete in this genome):
Step 1: D-Glucose 1-phosphate => UDP-glucose. UTP + D-Glucose 1-phosphate <=> Diphosphate + UDP-glucose (R00289, EC 2.7.7.9). Catalysed by UTP--glucose-1-phosphate uridylyltransferase: UGP2 (103076210).
Step 2: UDP-glucose => UDP-glucuronate. UDP-glucose + H2O + 2 NAD+ <=> UDP-glucuronate + 2 NADH + 2 H+ (R00286, EC 1.1.1.22). Catalysed by UDPglucose 6-dehydrogenase: UGDH (103070599).
Step 3: UDP-glucuronate => beta-D-Glucuronoside. UDP-glucuronate + ROH <=> UDP + beta-D-Glucuronoside (R01383, EC 2.4.1.17). Catalysed by glucuronosyltransferase: UGT1A10 (103071045), 103071327, UGT1A1 (103078119), 103078627, UGT2B4 (103081112).
Step 4: beta-D-Glucuronoside => D-Glucuronate. H2O + beta-D-Glucuronoside <=> D-Glucuronate + Alcohol (R01478, EC 3.2.1.31). Catalysed by beta-glucuronidase: GUSB (103091194).
Step 5: D-Glucuronate => L-Gulonate. L-Gulonate + NADP+ <=> D-Glucuronate + NADPH + H+ (R01481, EC 1.1.1.2). Catalysed by alcohol dehydrogenase (NADP+): AKR1A1 (103076421).
Step 6: L-Gulonate => L-Gulono-1,4-lactone. L-Gulono-1,4-lactone + H2O <=> L-Gulonate (R02933, EC 3.1.1.17). Catalysed by gluconolactonase: RGN (103086517).
Step 7: L-Gulono-1,4-lactone => Ascorbate. L-Gulono-1,4-lactone + Oxygen <=> L-xylo-Hexulonolactone + Hydrogen peroxide (R03184, EC 1.1.3.8). Catalysed by L-gulonolactone oxidase: 103082082. Then: Ascorbate <=> L-xylo-Hexulonolactone (R00647). Non-enzymatic. Alternatively: L-Gulono-1,4-lactone + Oxygen <=> Ascorbate + Hydrogen peroxide (R10053, EC 1.1.3.8). Catalysed by L-gulonolactone oxidase: 103082082.

Adenine ribonucleotide biosynthesis, IMP => ADP,ATP (module M00049, complete in this genome):
Step 1: IMP => N6-(1,2-Dicarboxyethyl)-AMP. GTP + IMP + L-Aspartate <=> GDP + Orthophosphate + N6-(1,2-Dicarboxyethyl)-AMP (R01135, EC 6.3.4.4). Catalysed by adenylosuccinate synthase: ADSS1 (103077088), ADSS2 (103080154).
Step 2: N6-(1,2-Dicarboxyethyl)-AMP => AMP. N6-(1,2-Dicarboxyethyl)-AMP <=> Fumarate + AMP (R01083, EC 4.3.2.2). Catalysed by adenylosuccinate lyase: ADSL (103081224).
Step 3: AMP => ADP. ATP + AMP <=> 2 ADP (R00127, EC 2.7.4.3). Catalysed by adenylate kinase: AK4 (103073520), AK2 (103075802), 103077831, AK5 (103084886), AK1 (103085412), AK7 (103087234), AK8 (103088720); adenylate kinase: AK6 (103091485); adenylate/nucleoside-diphosphate kinase: AK9 (103090345). Alternatively: Nucleoside triphosphate + AMP <=> NDP + ADP (R00333, EC 2.7.4.10). Catalysed by nucleoside-triphosphate--adenylate kinase: AK3 (103076093).
Step 4: ADP => ATP. ATP + NDP <=> ADP + Nucleoside triphosphate (R00331, EC 2.7.4.6). Catalysed by nucleoside-diphosphate kinase: NME7 (103068448), NME3 (103070725), NME2 (103080718), NME1 (103081163), NME4 (103083854), NME6 (103086487); adenylate/nucleoside-diphosphate kinase: AK9.

Pyrimidine ribonucleotide biosynthesis, UMP => UDP/UTP,CDP/CTP (module M00052, complete in this genome):
Step 1: UMP <=> UDP. ATP + UMP <=> ADP + UDP (R00158, EC 2.7.4.14). Catalysed by UMP-CMP kinase: CMPK1 (103083702); UMP-CMP kinase 2, mitochondrial: CMPK2 (103070255).
Step 2: UDP <=> UTP. ATP + UDP <=> ADP + UTP (R00156, EC 2.7.4.6). Catalysed by nucleoside-diphosphate kinase: NME7, NME3, NME2, NME1, NME4, NME6; adenylate/nucleoside-diphosphate kinase: AK9.
Step 3: UTP => CTP. ATP + UTP + Ammonia <=> ADP + Orthophosphate + CTP (R00571, EC 6.3.4.2). Catalysed by CTP synthase: CTPS1 (103079585), CTPS2 (103082128). Alternatively: ATP + UTP + L-Glutamine + H2O <=> ADP + Orthophosphate + CTP + L-Glutamate (R00573, EC 6.3.4.2). Catalysed by CTP synthase: CTPS1, CTPS2.
Step 4: CTP <=> CDP. ATP + CDP <=> ADP + CTP (R00570, EC 2.7.4.6). Catalysed by nucleoside-diphosphate kinase: NME7, NME3, NME2, NME1, NME4, NME6; adenylate/nucleoside-diphosphate kinase: AK9.

C1-unit interconversion, eukaryotes (module M00141, complete in this genome):
Step 1: Tetrahydrofolate => 5,10-Methylenetetrahydrofolate. 5,10-Methylenetetrahydrofolate + Glycine + H2O <=> Tetrahydrofolate + L-Serine (R00945, EC 2.1.2.1). Catalysed by glycine hydroxymethyltransferase: SHMT2 (103072453), SHMT1 (103076407).
Step 2: 5,10-Methylenetetrahydrofolate <=> 5,10-Methenyltetrahydrofolate. 5,10-Methylenetetrahydrofolate + NADP+ <=> 5,10-Methenyltetrahydrofolate + NADPH (R01220, EC 1.5.1.5). Catalysed by methylenetetrahydrofolate dehydrogenase (NADP+) / methenyltetrahydrofolate cyclohydrolase / formyltetrahydrofolate synthetase: MTHFD1 (103090767). Alternatively: 5,10-Methylenetetrahydrofolate + NAD+ <=> 5,10-Methenyltetrahydrofolate + NADH (R01218, EC 1.5.1.15). Catalysed by methylenetetrahydrofolate dehydrogenase(NAD+) / 5,10-methenyltetrahydrofolate cyclohydrolase: MTHFD2L (103070308), MTHFD2 (103080041).
Step 3: 5,10-Methenyltetrahydrofolate <=> 10-Formyltetrahydrofolate. 5,10-Methenyltetrahydrofolate + H2O <=> 10-Formyltetrahydrofolate + H+ (R01655, EC 3.5.4.9). Catalysed by methylenetetrahydrofolate dehydrogenase (NADP+) / methenyltetrahydrofolate cyclohydrolase / formyltetrahydrofolate synthetase: MTHFD1; methylenetetrahydrofolate dehydrogenase(NAD+) / 5,10-methenyltetrahydrofolate cyclohydrolase: MTHFD2L, MTHFD2.
Step 4: 10-Formyltetrahydrofolate => Tetrahydrofolate. Tetrahydrofolate + Formate + ATP <=> ADP + Orthophosphate + 10-Formyltetrahydrofolate (R00943, EC 6.3.4.3). Catalysed by methylenetetrahydrofolate dehydrogenase (NADP+) / methenyltetrahydrofolate cyclohydrolase / formyltetrahydrofolate synthetase: MTHFD1; monofunctional C1-tetrahydrofolate synthase, mitochondrial: MTHFD1L (103076725).

Coenzyme A biosynthesis, pantothenate => CoA (module M00120, complete in this genome):
Step 1: Pantothenate => D-4'-Phosphopantothenate. ATP + Pantothenate <=> ADP + D-4'-Phosphopantothenate (R03018, EC 2.7.1.33). Catalysed by type II pantothenate kinase: PANK3 (103077405), PANK2 (103078754), PANK1 (103080137).
Step 2: D-4'-Phosphopantothenate => (R)-4'-Phosphopantothenoyl-L-cysteine. ATP + D-4'-Phosphopantothenate + L-Cysteine <=> AMP + Diphosphate + (R)-4'-Phosphopantothenoyl-L-cysteine (R04230, EC 6.3.2.51). Catalysed by phosphopantothenate---cysteine ligase (ATP): PPCS (103082840).
Step 3: (R)-4'-Phosphopantothenoyl-L-cysteine => Pantetheine 4'-phosphate. (R)-4'-Phosphopantothenoyl-L-cysteine <=> Pantetheine 4'-phosphate + CO2 (R03269, EC 4.1.1.36). Catalysed by phosphopantothenoylcysteine decarboxylase: PPCDC (103074640).
Step 4: Pantetheine 4'-phosphate => Dephospho-CoA. ATP + Pantetheine 4'-phosphate <=> Diphosphate + Dephospho-CoA (R03035, EC 2.7.7.3). Catalysed by phosphopantetheine adenylyltransferase / dephospho-CoA kinase: COASY (103070347).
Step 5: Dephospho-CoA => CoA. ATP + Dephospho-CoA <=> ADP + CoA (R00130, EC 2.7.1.24). Catalysed by phosphopantetheine adenylyltransferase / dephospho-CoA kinase: COASY.

Molybdenum cofactor biosynthesis, GTP => molybdenum cofactor (module M00880, complete in this genome):
Step 1: GTP => (8S)-3',8-Cyclo-7,8-dihydroguanosine 5'-triphosphate. GTP + S-Adenosyl-L-methionine + Reduced acceptor <=> (8S)-3',8-Cyclo-7,8-dihydroguanosine 5'-triphosphate + 5'-Deoxyadenosine + L-Methionine + Acceptor (R09394, EC 4.1.99.22). Catalysed by GTP 3',8-cyclase / cyclic pyranopterin monophosphate synthase: 103088827, MOCS1 (103089094).
Step 2: (8S)-3',8-Cyclo-7,8-dihydroguanosine 5'-triphosphate => Precursor Z. (8S)-3',8-Cyclo-7,8-dihydroguanosine 5'-triphosphate + H2O <=> Precursor Z + Diphosphate (R11372, EC 4.6.1.17). Catalysed by GTP 3',8-cyclase / cyclic pyranopterin monophosphate synthase: 103088827, MOCS1.
Step 3: Precursor Z => Molybdopterin. Precursor Z + 2 Thiocarboxy-[sulfur-carrier protein] <=> Molybdopterin + 2 Sulfur-carrier protein (R09395, EC 2.8.1.12). Catalysed by molybdopterin synthase catalytic subunit: MOCS2 (103085708).
Step 4: Molybdopterin => Adenylated molybdopterin. ATP + Molybdopterin <=> Diphosphate + Adenylated molybdopterin (R09726, EC 2.7.7.75). Catalysed by gephyrin: GPHN (103071899).
Step 5: Adenylated molybdopterin => Molybdoenzyme molybdenum cofactor. Adenylated molybdopterin + Molybdate <=> Molybdoenzyme molybdenum cofactor + AMP + H2O (R09735, EC 2.10.1.1). Catalysed by gephyrin: GPHN.

Lipoic acid biosynthesis, animals and bacteria, octanoyl-ACP => dihydrolipoyl-H => dihydrolipoyl-E2 (module M00883, complete in this genome):
Step 1: Octanoyl-[acp] => [Glycine cleavage system H]-N6-octanoyl-L-lysine. Octanoyl-[acp] + Glycine cleavage system H <=> [Glycine cleavage system H]-N6-octanoyl-L-lysine + Acyl-carrier protein (R12428, EC 2.3.1.181). Catalysed by lipoyl(octanoyl) transferase 2: LIPT2 (103073173).
Step 2: [Glycine cleavage system H]-N6-octanoyl-L-lysine => Dihydrolipoylprotein. [Glycine cleavage system H]-N6-octanoyl-L-lysine + [Fe-S] cluster scaffold protein carrying a [4Fe-4S]2+ cluster + 2 S-Adenosyl-L-methionine + 2 Reduced [2Fe-2S] ferredoxin + 8 H+ <=> Dihydrolipoylprotein + [Fe-S] cluster scaffold protein + 2 Hydrogen sulfide + 4 Fe2+ + 2 L-Methionine + 2 5'-Deoxyadenosine + 2 Oxidized [2Fe-2S] ferredoxin (R12424, EC 2.8.1.8). Catalysed by lipoyl synthase: LIAS (103069707).
Step 3: Dihydrolipoylprotein => Enzyme N6-(dihydrolipoyl)lysine. Dihydrolipoylprotein + Lipoyl-carrier protein E2 <=> Glycine cleavage system H + Enzyme N6-(dihydrolipoyl)lysine (R12432, EC 2.3.1.204). Catalysed by lipoyltransferase 1: LIPT1 (103076947).

Glutathione biosynthesis, glutamate => glutathione (module M00118, complete in this genome):
Step 1: L-Glutamate => gamma-L-Glutamyl-L-cysteine. ATP + L-Glutamate + L-Cysteine <=> ADP + Orthophosphate + gamma-L-Glutamyl-L-cysteine (R00894, EC 6.3.2.2). Catalysed by glutamate---cysteine ligase catalytic subunit: GCLC (103082965); glutamate---cysteine ligase regulatory subunit: GCLM (103069342).
Step 2: gamma-L-Glutamyl-L-cysteine => Glutathione. ATP + gamma-L-Glutamyl-L-cysteine + Glycine <=> ADP + Orthophosphate + Glutathione (R00497, EC 6.3.2.3). Catalysed by glutathione synthase: GSS (103087594).

De novo pyrimidine biosynthesis, glutamine (+ PRPP) => UMP (module M00051, partly present):
Step 1: L-Glutamine => Carbamoyl phosphate. 2 ATP + L-Glutamine + HCO3- + H2O <=> 2 ADP + Orthophosphate + L-Glutamate + Carbamoyl phosphate (R00575, EC 6.3.5.5). Catalysed by carbamoyl-phosphate synthase / aspartate carbamoyltransferase / dihydroorotase: CAD (103070440).
Step 2: Carbamoyl phosphate => N-Carbamoyl-L-aspartate. Carbamoyl phosphate + L-Aspartate <=> Orthophosphate + N-Carbamoyl-L-aspartate (R01397, EC 2.1.3.2). Catalysed by carbamoyl-phosphate synthase / aspartate carbamoyltransferase / dihydroorotase: CAD.
Step 3: N-Carbamoyl-L-aspartate => (S)-Dihydroorotate. (S)-Dihydroorotate + H2O <=> N-Carbamoyl-L-aspartate (R01993, EC 3.5.2.3). Catalysed by carbamoyl-phosphate synthase / aspartate carbamoyltransferase / dihydroorotase: CAD.
Step 4: (S)-Dihydroorotate => Orotate. (S)-Dihydroorotate + Quinone <=> Orotate + Hydroquinone (R01868, EC 1.3.5.2). Catalysed by dihydroorotate dehydrogenase: DHODH (103068469).
Step 5: Orotate + 5-Phospho-alpha-D-ribose 1-diphosphate => Orotidine 5'-phosphate. Orotidine 5'-phosphate + Diphosphate <=> Orotate + 5-Phospho-alpha-D-ribose 1-diphosphate (R01870, EC 2.4.2.10). Catalysed by uridine monophosphate synthetase: UMPS (103089316).
Step 6: Orotidine 5'-phosphate => UMP. Orotidine 5'-phosphate <=> UMP + CO2 (R00965, EC 4.1.1.23). Catalysed by uridine monophosphate synthetase: UMPS.

Heme biosynthesis, bacteria, glutamyl-tRNA => coproporphyrin III => heme (module M00926, partly present):
Step 1: L-Glutamyl-tRNA(Glu) => (S)-4-Amino-5-oxopentanoate. Reaction R04109. No gene is listed for this step.
Step 2: (S)-4-Amino-5-oxopentanoate => 5-Aminolevulinate. Reaction R02272. No gene is listed for this step.
Step 3: 5-Aminolevulinate => Porphobilinogen. Reaction R00036 (ALAD), as in step 2 of module M00868.
Step 4: Porphobilinogen => Hydroxymethylbilane. Reaction R00084 (HMBS), as in step 3 of module M00868.
Step 5: Hydroxymethylbilane => Uroporphyrinogen III. Reaction R03165 (UROS, 103086247), as in step 4 of module M00868.
Step 6: Uroporphyrinogen III => Coproporphyrinogen III. Reaction R03197 (UROD), as in step 5 of module M00868.
Step 7: Coproporphyrinogen III => Coproporphyrin III. Coproporphyrinogen III + 3 Oxygen <=> Coproporphyrin III + 3 Hydrogen peroxide (R04178, EC 1.3.3.15). Catalysed by protoporphyrinogen/coproporphyrinogen III oxidase: PPOX.
Step 8: Coproporphyrin III => Fe-coproporphyrin III. Fe-coproporphyrin III + 2 H+ <=> Coproporphyrin III + Fe2+ (R11329, EC 4.99.1.9). Catalysed by protoporphyrin/coproporphyrin ferrochelatase: FECH.
Step 9: Fe-coproporphyrin III => Heme. Reaction R11522. No gene is listed for this step.

NAD biosynthesis, aspartate => quinolinate => NAD (module M00115, partly present):
Step 1: L-Aspartate => Iminoaspartate. L-Aspartate + NAD+ <=> Iminoaspartate + NADH + H+ (R07410, EC 1.4.1.21). Catalysed by aspartate dehydrogenase: ASPDH (103083700). Alternatively: L-Aspartate + NADP+ <=> Iminoaspartate + NADPH + H+ (R07407, EC 1.4.1.21). Catalysed by aspartate dehydrogenase: ASPDH.
Step 2: Iminoaspartate => Quinolinate. Reaction R04292. No gene is listed for this step.
Step 3: Quinolinate => Nicotinate D-ribonucleotide. Reaction R03348 (QPRT), as in step 7 of module M00912.
Step 4: Nicotinate D-ribonucleotide => Deamino-NAD+. Reaction R03005 (NMNAT1, NMNAT3, NMNAT2), as in step 8 of module M00912.
Step 5: Deamino-NAD+ => NAD+. Reaction R00257 (NADSYN1), as in step 9 of module M00912.

Lipoic acid biosynthesis, plants and bacteria, octanoyl-ACP => dihydrolipoyl-E2/H (module M00881, partly present):
Step 1: Octanoyl-[acp] => [Lipoyl-carrier protein E2]-N6-octanoyl-L-lysine. Octanoyl-[acp] + Lipoyl-carrier protein E2 <=> [Lipoyl-carrier protein E2]-N6-octanoyl-L-lysine + Acyl-carrier protein (R12427, EC 2.3.1.181). Catalysed by lipoyltransferase 1: LIPT1.
Step 2: [Lipoyl-carrier protein E2]-N6-octanoyl-L-lysine => Enzyme N6-(dihydrolipoyl)lysine. [Lipoyl-carrier protein E2]-N6-octanoyl-L-lysine + [Fe-S] cluster scaffold protein carrying a [4Fe-4S]2+ cluster + 2 S-Adenosyl-L-methionine + 2 Reduced [2Fe-2S] ferredoxin + 8 H+ <=> Enzyme N6-(dihydrolipoyl)lysine + [Fe-S] cluster scaffold protein + 2 Hydrogen sulfide + 4 Fe2+ + 2 L-Methionine + 2 5'-Deoxyadenosine + 2 Oxidized [2Fe-2S] ferredoxin (R12423, EC 2.8.1.8). Catalysed by lipoyl synthase: LIAS.
Step 3: From the substrate of step 1: Octanoyl-[acp] => [Glycine cleavage system H]-N6-octanoyl-L-lysine. Reaction R12428 (LIPT2), as in step 1 of module M00883.
Step 4: [Glycine cleavage system H]-N6-octanoyl-L-lysine => Dihydrolipoylprotein. Reaction R12424 (LIAS), as in step 2 of module M00883.

Further reactions:
  L-Glutamate => L-Glutamyl-tRNA(Glu). tRNA(Glu) + L-Glutamate + ATP <=> L-Glutamyl-tRNA(Glu) + Diphosphate + AMP (R05578, EC 6.1.1.17). Catalysed by glutamyl-tRNA synthetase: EARS2 (103088961); bifunctional glutamyl/prolyl-tRNA synthetase: EPRS1 (103086170).
  Malonyl-[acp] methyl ester => 3-Ketoglutaryl-[acp] methyl ester. Malonyl-[acp] methyl ester + Malonyl-[acyl-carrier protein] <=> 3-Ketoglutaryl-[acp] methyl ester + CO2 + Acyl-carrier protein (R10115, EC 2.3.1.179). Catalysed by 3-oxoacyl-[acyl-carrier-protein] synthase II: OXSM (103082444).
  Glutaryl-[acp] methyl ester => 3-Ketopimeloyl-[acp] methyl ester. Glutaryl-[acp] methyl ester + Malonyl-[acyl-carrier protein] <=> 3-Ketopimeloyl-[acp] methyl ester + CO2 + Acyl-carrier protein (R10119, EC 2.3.1.179). Catalysed by 3-oxoacyl-[acyl-carrier-protein] synthase II: OXSM.
  FMN => FAD. ATP + FMN <=> Diphosphate + FAD (R00161, EC 2.7.7.2). Catalysed by FAD synthetase: FLAD1 (103074144).
  5-Methoxy-2-methyl-3-(all-trans-polyprenyl)benzene-1,4-diol => 3-Demethylubiquinol. 5-Methoxy-2-methyl-3-(all-trans-polyprenyl)benzene-1,4-diol + Reduced acceptor + Oxygen <=> 3-Demethylubiquinol + Acceptor + H2O (R12067, EC 1.14.99.60). Catalysed by 3-demethoxyubiquinol 3-hydroxylase: COQ7.
  Cob(II)yrinate a,c diamide => Adenosyl cobyrinate a,c diamide. 2 ATP + 2 Cob(II)yrinate a,c diamide + [Reduced NADPH---hemoprotein reductase] <=> 2 Triphosphate + 2 Adenosyl cobyrinate a,c diamide + [Oxidized NADPH---hemoprotein reductase] (R12184, EC 2.5.1.17). Catalysed by cob(I)alamin adenosyltransferase: MMAB (103073267).
  D-Fructose 6-phosphate => D-Mannose 6-phosphate. D-Mannose 6-phosphate <=> D-Fructose 6-phosphate (R00772, EC 5.3.1.8). Catalysed by mannose-6-phosphate isomerase: MPI (103073342).
  D-Mannose 6-phosphate <=> D-Mannose 1-phosphate (R01818, EC 5.4.2.8). Catalysed by phosphomannomutase: PMM2 (103074849), PMM1 (103075829).
  D-Mannose 1-phosphate => GDP-mannose. GTP + D-Mannose 1-phosphate <=> Diphosphate + GDP-mannose (R00885, EC 2.7.7.13). Catalysed by mannose-1-phosphate guanylyltransferase: GMPPA (103070494), GMPPB (103079153).
  Dihydropteroate => Dihydrofolate. ATP + Dihydropteroate + L-Glutamate <=> ADP + Orthophosphate + Dihydrofolate (R02237, EC 6.3.2.17). Catalysed by folylpolyglutamate synthase: FPGS (103084669).
  Dihydrofolate <=> Tetrahydrofolate. Tetrahydrofolate + NAD+ <=> Dihydrofolate + NADH + H+ (R00936, EC 1.5.1.3). Catalysed by dihydrofolate reductase: 103081819, DHFR (103085232).
  Dihydrofolate <=> Tetrahydrofolate. Tetrahydrofolate + NADP+ <=> Dihydrofolate + NADPH + H+ (R00939, EC 1.5.1.3). Catalysed by dihydrofolate reductase: 103081819, DHFR.
  2-Oxo-3-hydroxy-4-phosphobutanoate <=> O-Phospho-4-hydroxy-L-threonine. O-Phospho-4-hydroxy-L-threonine + 2-Oxoglutarate <=> 2-Oxo-3-hydroxy-4-phosphobutanoate + L-Glutamate (R05085, EC 2.6.1.52). Catalysed by phosphoserine aminotransferase: PSAT1 (103068385).
  Pyridoxine phosphate => Pyridoxal phosphate. Pyridoxine phosphate + Oxygen <=> Hydrogen peroxide + Pyridoxal phosphate (R00278, EC 1.4.3.5). Catalysed by pyridoxamine 5'-phosphate oxidase: PNPO (103086203).
  Thiamin monophosphate => Thiamine. Thiamin monophosphate + H2O <=> Thiamine + Orthophosphate (R02135, EC 3.1.3.1). Catalysed by alkaline phosphatase: ALPL (103090229), ALPI (103090596).
  Thiamine => Thiamin diphosphate. ATP + Thiamine <=> AMP + Thiamin diphosphate (R00619, EC 2.7.6.2). Catalysed by thiamine pyrophosphokinase: TPK1 (103074547).
  L-Valine <=> 3-Methyl-2-oxobutanoic acid. L-Valine + 2-Oxoglutarate <=> 3-Methyl-2-oxobutanoic acid + L-Glutamate (R01214, EC 2.6.1.42). Catalysed by branched-chain amino acid aminotransferase: BCAT1 (103075769), BCAT2 (103082239).
  3-Aminopropanal => beta-Alanine. 3-Aminopropanal + NAD+ + H2O <=> beta-Alanine + NADH + H+ (R00904, EC 1.2.1.3). Catalysed by aldehyde dehydrogenase (NAD+): ALDH1B1 (103074413), ALDH2 (103075877), ALDH3A2 (103083613), ALDH16A1 (103091039).
  7,8-Dihydroneopterin 3'-triphosphate => 7,8-Dihydroneopterin. 7,8-Dihydroneopterin 3'-triphosphate + 3 H2O <=> 7,8-Dihydroneopterin + 3 Orthophosphate (R04620, EC 3.1.3.1). Catalysed by alkaline phosphatase: ALPL, ALPI.
  Phylloquinol => Vitamin K1 epoxide. Gla protein + Vitamin K1 epoxide + H2O <=> Gla protein precursor + Phylloquinol + CO2 + Oxygen (R05144, EC 4.1.1.90). Catalysed by vitamin K-dependent gamma-carboxylase: GGCX (103089680).
  Vitamin K1 epoxide => Phylloquinone. Phylloquinone + Oxidized dithiothreitol + H2O <=> Vitamin K1 epoxide + Dithiothreitol (R03511, EC 1.17.4.4). Catalysed by vitamin-K-epoxide reductase (warfarin-sensitive): VKORC1 (103077074), VKORC1L1 (103091469).
  Phylloquinone => Phylloquinol. Phylloquinone + NADH + H+ <=> Phylloquinol + NAD+ (R03816, EC 1.6.5.2). Catalysed by NAD(P)H dehydrogenase (quinone): NQO1 (103077151).
  Heme => Heme O. Heme + H2O + trans,trans-Farnesyl diphosphate <=> Heme O + Diphosphate (R07411, EC 2.5.1.141). Catalysed by heme o synthase: COX10 (103072056).
  Heme O => Heme A. Heme O + H2O + 2 Acceptor <=> Heme A + 2 Reduced acceptor (R07412, EC 1.17.99.9). Catalysed by heme a synthase: COX15 (103082288).
  GTP => 7,8-Dihydroneopterin 3'-triphosphate. GTP + H2O <=> 7,8-Dihydroneopterin 3'-triphosphate + Formate (R00424, EC 3.5.4.16). Catalysed by GTP cyclohydrolase IA: GCH1 (103075389).
  7,8-Dihydroneopterin 3'-triphosphate => 6-Pyruvoyltetrahydropterin. 7,8-Dihydroneopterin 3'-triphosphate <=> 6-Pyruvoyltetrahydropterin + Triphosphate (R04286, EC 4.2.3.12). Catalysed by 6-pyruvoyltetrahydropterin/6-carboxytetrahydropterin synthase: PTS (103086396).
  6-Pyruvoyltetrahydropterin => Tetrahydrobiopterin. Tetrahydrobiopterin + 2 NADP+ <=> 6-Pyruvoyltetrahydropterin + 2 NADPH + 2 H+ (R08208, EC 1.1.1.153). Catalysed by sepiapterin reductase: SPR (103084126).
  Menaquinol => 2,3-Epoxymenaquinone. 2,3-Epoxymenaquinone + Gla protein + H2O <=> Menaquinol + Gla protein precursor + CO2 + Oxygen (R09991, EC 4.1.1.90). Catalysed by vitamin K-dependent gamma-carboxylase: GGCX.
  2,3-Epoxymenaquinone => Menaquinone. 2,3-Epoxymenaquinone + Dithiothreitol <=> Menaquinone + Oxidized dithiothreitol + H2O (R09992, EC 1.17.4.4). Catalysed by vitamin-K-epoxide reductase (warfarin-sensitive): VKORC1, VKORC1L1.
  Menaquinone => Menaquinol. Menaquinone + H+ + NADH <=> Menaquinol + NAD+ (R02964, EC 1.6.5.2). Catalysed by NAD(P)H dehydrogenase (quinone): NQO1.
  NAD+ => NADP+. ATP + NAD+ <=> ADP + NADP+ (R00104, EC 2.7.1.23). Catalysed by NAD+ kinase: NADK (103068951), NADK2 (103090589).
  Dihydrofolate <=> Folate. Dihydrofolate + NAD+ <=> Folate + NADH + H+ (R02235, EC 1.5.1.3). Catalysed by dihydrofolate reductase: 103081819, DHFR.
  Folate => Tetrahydrofolate. Tetrahydrofolate + 2 NAD+ <=> Folate + 2 NADH + 2 H+ (R00937, EC 1.5.1.3). Catalysed by dihydrofolate reductase: 103081819, DHFR.
  Tetrahydrofolate <=> THF-L-glutamate. ATP + Tetrahydrofolate + L-Glutamate <=> ADP + Orthophosphate + THF-L-glutamate (R00942, EC 6.3.2.17). Catalysed by folylpolyglutamate synthase: FPGS.
  Folate => Tetrahydrofolate. Tetrahydrofolate + 2 NADP+ <=> Folate + 2 NADPH + 2 H+ (R00940, EC 1.5.1.3). Catalysed by dihydrofolate reductase: 103081819, DHFR.
  Dihydrofolate <=> Folate. Dihydrofolate + NADP+ <=> Folate + NADPH + H+ (R02236, EC 1.5.1.3). Catalysed by dihydrofolate reductase: 103081819, DHFR.
  Enzyme N6-(dihydrolipoyl)lysine <=> Enzyme N6-(lipoyl)lysine. Enzyme N6-(dihydrolipoyl)lysine + NAD+ <=> Enzyme N6-(lipoyl)lysine + NADH + H+ (R07618, EC 1.8.1.4). Catalysed by dihydrolipoyl dehydrogenase: DLD (103072028).
  beta-Carotene => Retinal. beta-Carotene + Oxygen <=> 2 Retinal (R00032, EC 1.13.11.63). Catalysed by beta-carotene 15,15'-dioxygenase: BCO1 (103072015).
  Pyridoxal <=> Pyridoxal phosphate. Pyridoxal phosphate + H2O <=> Pyridoxal + Orthophosphate (R00173, EC 3.1.3.74). Catalysed by pyridoxal phosphatase: PDXP (103073497); pyridoxal phosphate phosphatase PHOSPHO2: PHOSPHO2 (103080288).
  Pyridoxal <=> Pyridoxal phosphate. ATP + Pyridoxal <=> ADP + Pyridoxal phosphate (R00174, EC 2.7.1.35). Catalysed by pyridoxine kinase: PDXK (103083027).
  L-Methionine => S-Adenosyl-L-methionine. Orthophosphate + Diphosphate + S-Adenosyl-L-methionine <=> ATP + L-Methionine + H2O (R00177, EC 2.5.1.6). Catalysed by S-adenosylmethionine synthetase: MAT2B (103082127), MAT1A (103088315), MAT2A (103089943).
  Nicotinate => Nicotinate D-ribonucleotide. Nicotinate D-ribonucleotide + Diphosphate + ADP + Orthophosphate <=> Nicotinate + 5-Phospho-alpha-D-ribose 1-diphosphate + ATP + H2O + H+ (R01724, EC 6.3.4.21). Catalysed by nicotinate phosphoribosyltransferase: NAPRT (103087036).
  Cob(I)alamin => Cobamide coenzyme. ATP + Cob(I)alamin <=> Triphosphate + Cobamide coenzyme (R01492, EC 2.5.1.17). Catalysed by cob(I)alamin adenosyltransferase: MMAB.
  Pyridoxine <=> Pyridoxine phosphate. ATP + Pyridoxine <=> ADP + Pyridoxine phosphate (R01909, EC 2.7.1.35). Catalysed by pyridoxine kinase: PDXK.
  Pyridoxine <=> Pyridoxine phosphate. Pyridoxine + Orthophosphate <=> Pyridoxine phosphate + H2O (R01911, EC 3.1.3.74). Catalysed by pyridoxal phosphatase: PDXP; pyridoxal phosphate phosphatase PHOSPHO2: PHOSPHO2.
  Retinol <=> Retinal. Retinol + NAD+ <=> Retinal + NADH + H+ (R02124, EC 1.1.1.105). Catalysed by 17beta-estradiol 17-dehydrogenase / all-trans-retinol dehydrogenase (NAD+) / 3alpha(17beta)-hydroxysteroid dehydrogenase (NAD+): HSD17B6 (103076064); all-trans-retinol dehydrogenase (NAD+): SDR16C5 (103076578).
  3-(4-Hydroxyphenyl)pyruvate => Homogentisate. 3-(4-Hydroxyphenyl)pyruvate + Oxygen <=> Homogentisate + CO2 (R02521, EC 1.13.11.27). Catalysed by 4-hydroxyphenylpyruvate dioxygenase: HPD (103077412).
  L-Cysteine => [Enzyme]-S-sulfanylcysteine. [Enzyme]-cysteine + L-Cysteine <=> [Enzyme]-S-sulfanylcysteine + L-Alanine (R07460, EC 2.8.1.7). Catalysed by cysteine desulfurase: NFS1 (103080998).
  Retinol <=> Retinal. Retinol + NADP+ <=> Retinal + NADPH + H+ (R08379, EC 1.1.1.300). Catalysed by short-chain dehydrogenase/reductase 3: DHRS3 (103082238); retinol dehydrogenase 11: RDH11 (103091250); retinol dehydrogenase 12: RDH12 (103090972); retinol dehydrogenase 13: RDH13 (103085939).
  7,8-Dihydrobiopterin => Tetrahydrobiopterin. Tetrahydrobiopterin + NADP+ <=> 7,8-Dihydrobiopterin + NADPH + H+ (R11765, EC 1.5.1.3). Catalysed by dihydrofolate reductase: 103081819, DHFR.
  THF-polyglutamate <=> THF-polyglutamate. ATP + THF-polyglutamate(n) + L-Glutamate <=> ADP + Orthophosphate + THF-polyglutamate(n+1) (R04241, EC 6.3.2.17). Catalysed by folylpolyglutamate synthase: FPGS.
  THF-polyglutamate => Tetrahydrofolate. THF-polyglutamate + (n-1) H2O <=> Tetrahydrofolate + (n-1) L-Glutamate (R04242, EC 3.4.19.9). Catalysed by gamma-glutamyl hydrolase: GGH (103090393).

Modules complete in this genome:
  Ubiquinone biosynthesis, eukaryotes, 4-hydroxybenzoate + polyprenyl-PP => ubiquinone (M00128)
  Ascorbate biosynthesis, animals, glucose-1P => ascorbate (M00129)
  Adenine ribonucleotide biosynthesis, IMP => ADP,ATP (M00049)
  Pyrimidine ribonucleotide biosynthesis, UMP => UDP/UTP,CDP/CTP (M00052)
  C1-unit interconversion, eukaryotes (M00141)
  Glutathione biosynthesis, glutamate => glutathione (M00118)
  Coenzyme A biosynthesis, pantothenate => CoA (M00120)
  Heme biosynthesis, animals and fungi, glycine => heme (M00868)
  Tetrahydrobiopterin biosynthesis, GTP => BH4 (M00842)
  Lipoic acid biosynthesis, eukaryotes, octanoyl-ACP => dihydrolipoyl-H (M00882)
  Lipoic acid biosynthesis, animals and bacteria, octanoyl-ACP => dihydrolipoyl-H => dihydrolipoyl-E2 (M00883)
  Molybdenum cofactor biosynthesis, GTP => molybdenum cofactor (M00880)
  NAD biosynthesis, tryptophan => quinolinate => NAD (M00912)
